Methane metabolism in Campylobacter coli 37 05
Subsystem of AGORA2 Campylobacter coli 37 05, a genome-scale metabolic model of Campylobacter coli 37 05, version 2.01. It holds 3 reactions and 2 genes.

1. alpha,beta-Dihydroxyethyl-TPP:formaldehyde glycolaldehydetransferase (FALDGAT)
   alpha,beta-Dihydroxyethyl-ThDP + formaldehyde <=> glycerone + proton + Thiamine diphosphate  (cytosol)
   Genes: WP_002794038.1

2. D-Xylulose-5-phosphate:formaldehyde glycolaldehydetransferase (X5PGAT)
   formaldehyde + D-xylulose 5-phosphate(2-) <=> glycerone + Glyceraldehyde 3-phosphate  (cytosol)
   Genes: WP_002794038.1

3. 5,10-Methylenetetrahydromethanopterin: NADP+ Oxidoreductase (MTHMOR)
   5,10-Methylenetetrahydromethanopterin + Nicotinamide adenine dinucleotide phosphate <=> 5,10-Methenyl-5,6,7,8-tetrahydromethanopterin + Nicotinamide adenine dinucleotide phosphate - reduced  (cytosol)
   Genes: FOC43_RS00105